Alanine, aspartate and glutamate metabolism in Lactobacillus acidophilus
Subsystem of Lactobacillus acidophilus strain WG-LB-IV (Tjmoutinho/Lactobacillus), a genome-scale metabolic model of Lactobacillus acidophilus. It holds 8 reactions and 8 genes.
The model file names no subsystems; reactions are grouped by the subsystem or pathway that their identifiers have in BiGG, VMH, KEGG or MetaCyc, so a group may be only a fragment of its pathway.

- H2O + NADP + 4-Oxobutanoate -> NADPH + Succinate + 2 H+ in the cytosol. Succinate-semialdehyde:NADP+ oxidoreductase (EC 1.2.1.16, 1.2.1.79), encoded by 1579__SBML_DOT&SBML_DOT__peg_._73.
- H2O + N-Acetyl-L-aspartate <-> Acetate + L-Aspartate in the cytosol. N-Acetyl-L-aspartate amidohydrolase (EC 3.5.1.15), encoded by 1579__SBML_DOT&SBML_DOT__peg_._978.
- H2O + ATP + L-Aspartate + L-Glutamine -> PPi + AMP + L-Glutamate + 2 H+ + L-Asparagine in the cytosol. L-aspartate:L-glutamine amido-ligase (AMP-forming) (EC 6.3.5.4), encoded by 1579__SBML_DOT&SBML_DOT__peg_._1074.
- ATP + NH3 + L-Glutamate -> ADP + Phosphate + L-Glutamine + H+ in the cytosol. L-Glutamate:ammonia ligase (ADP-forming) (EC 6.3.1.2), encoded by 1579__SBML_DOT&SBML_DOT__peg_._705.
- 2-Oxoglutarate + L-Aspartate <-> L-Glutamate + Oxaloacetate in the cytosol. L-Aspartate:2-oxoglutarate aminotransferase (EC 2.6.1.1), encoded by 1579__SBML_DOT&SBML_DOT__peg_._357 or 1579__SBML_DOT&SBML_DOT__peg_._358.
- ATP + NH3 + L-Aspartate -> PPi + AMP + 2 H+ + L-Asparagine in the cytosol. L-Aspartate:ammonia ligase (AMP-forming) (EC 6.3.1.1, 6.3.5.4), encoded by 1579__SBML_DOT&SBML_DOT__peg_._1488.
- H2O + NAD + 4-Oxobutanoate -> NADH + Succinate + 2 H+ in the cytosol. Succinate-semialdehyde:NAD+ oxidoreductase (EC 1.2.1.16, 1.2.1.24), encoded by 1579__SBML_DOT&SBML_DOT__peg_._73.
- H2O + 2 ATP + CO2 + NH3 <-> 2 ADP + Phosphate + 3 H+ + Carbamoylphosphate in the cytosol. Carbon-dioxide:ammonia ligase (ADP-forming,carbamate-phosphorylating) (EC 6.3.4.16, 6.3.4.16-), encoded by 1579__SBML_DOT&SBML_DOT__peg_._3.

Genes: 1579__SBML_DOT&SBML_DOT__peg_._73, 1579__SBML_DOT&SBML_DOT__peg_._1074, 1579__SBML_DOT&SBML_DOT__peg_._978, 1579__SBML_DOT&SBML_DOT__peg_._1488, 1579__SBML_DOT&SBML_DOT__peg_._705, 1579__SBML_DOT&SBML_DOT__peg_._3, 1579__SBML_DOT&SBML_DOT__peg_._357, 1579__SBML_DOT&SBML_DOT__peg_._358